L_lactis_310 (DriesClose/Validation-PaRMMoSaHN): 8-amino-7-oxononanoate biosynthesis I
Organism: an organism or community that the file does not name
46 reactions and 6 genes.

- H+ + L-Alanine + Pimeloyl-CoA -> CO2 + CoA + 8-Amino-7-oxononanoate in the cytosol. 6-Carboxyhexanoyl-CoA:L-alanine C-carboxyhexanoyltransferase (decarboxylating) (EC 2.3.1.47), no gene assigned. KEGG R03210; MetaNetX MNXR95854.
- H+ + NADH + (2E)-Dodecenoyl-[acp] -> NAD + Dodecanoyl-ACP in the cytosol. Dodecanoyl-[acyl-carrier protein]:malonyl-CoA C-acyltransferase(decarboxylating, oxoacyl- and enoyl-reducing) (EC 1.3.1.9), encoded by MAHDIM_03195 or MAHDIM_04390. KEGG R04724; MetaNetX MNXR109080.
- H+ + Dodecanoyl-ACP + Malonyl-acyl-carrierprotein- -> CO2 + 3-oxotetradecanoyl-acp + ACP in the cytosol. dodecanoyl-[acyl-carrier-protein]:malonyl-[acyl-carrier-protein] C-acyltransferase (decarboxylating) (EC 2.3.1.180), encoded by MAHDIM_04390 or MAHDIM_04605 or MAHDIM_04625. KEGG R04726; MetaNetX MNXR109082.
- (R)-3-Hydroxybutanoyl-[acyl-carrier protein] -> H2O + But-2-enoyl-[acyl-carrier protein] in the cytosol. (3R)-3-Hydroxybutanoyl-[acyl-carrier-protein] hydro-lyase (EC 4.2.1.59, 4.2.1.58, 4.2.1.60, 4.2.1.61), encoded by MAHDIM_03190 or MAHDIM_04635. KEGG R04428; MetaNetX MNXR94886.
- H+ + NADH + But-2-enoyl-[acyl-carrier protein] -> NAD + Butyryl-ACP in the cytosol. Butyryl-[acyl-carrier protein]:malonyl-CoA C-acyltransferase(decarboxylating, oxoacyl- and enoyl-reducing) (EC 1.3.1.9), encoded by MAHDIM_03195 or MAHDIM_04390. KEGG R04429; MetaNetX MNXR108883.
- H+ + Butyryl-ACP + Malonyl-acyl-carrierprotein- -> CO2 + 3-Oxohexanoyl-[acp] + ACP in the cytosol. butyryl-[acyl-carrier protein]:malonyl-[acyl-carrier-protein] C-acyltransferase (decarboxylating) (EC 2.3.1.180), encoded by MAHDIM_04390 or MAHDIM_04605 or MAHDIM_04625. KEGG R04952; MetaNetX MNXR109245.
- (R)-3-Hydroxyacyl-[acyl-carrier protein] <-> H2O + But-2-enoyl-[acyl-carrier protein] in the cytosol. 3-hydroxyacyl-[acyl-carrier-protein] dehydratase (n-C4:0) (EC 4.2.1.59, 4.2.1.58, 4.2.1.60, 4.2.1.61), encoded by MAHDIM_03190 or MAHDIM_04635.
- D-3-Hydroxyhexanoyl-[acp] <-> H2O + (2E)-Hexenoyl-[acp] in the cytosol. (3R)-3-Hydroxybutanoyl-[acyl-carrier-protein] hydro-lyase (EC 4.2.1.59, 4.2.1.58, 4.2.1.60, 4.2.1.61), encoded by MAHDIM_03190 or MAHDIM_04390 or MAHDIM_04635. KEGG R04954; MetaNetX MNXR94887.
- H+ + NADH + (2E)-Hexenoyl-[acp] -> NAD + Hexanoyl-ACP in the cytosol. Hexanoyl-[acyl-carrier protein]:malonyl-CoA C-acyltransferase(decarboxylating, oxoacyl- and enoyl-reducing) (EC 1.3.1.9), encoded by MAHDIM_03195 or MAHDIM_04390. KEGG R04955; MetaNetX MNXR109246.
- H+ + Hexanoyl-ACP + Malonyl-acyl-carrierprotein- -> CO2 + 3-oxooctanoyl-acp + ACP in the cytosol. hexanoyl-[acyl-carrier protein]:malonyl-[acyl-carrier-protein] C-acyltransferase (decarboxylating) (EC 2.3.1.180), encoded by MAHDIM_04390 or MAHDIM_04605 or MAHDIM_04625. KEGG R04957; MetaNetX MNXR109248.
- R-3-hydroxypalmitoyl-acyl-carrierprotein- <-> H2O + (2E)-Hexadecenoyl-[acp] in the cytosol. (3R)-3-Hydroxypalmitoyl-[acyl-carrier-protein] hydro-lyase (EC 4.2.1.59, 4.2.1.58, 4.2.1.60, 4.2.1.61), encoded by MAHDIM_03190 or MAHDIM_04390 or MAHDIM_04635. KEGG R04544; MetaNetX MNXR94881.
- H+ + NADH + (2E)-Hexadecenoyl-[acp] -> NAD + hexadecanoyl-acp in the cytosol. Hexadecanoyl-[acyl-carrier protein]:malonyl-CoA C-acyltransferase(decarboxylating, oxoacyl- and enoyl-reducing) (EC 1.3.1.9), encoded by MAHDIM_03195 or MAHDIM_04390. KEGG R04969; MetaNetX MNXR109258.
- H+ + NADH + (2E)-Hexadecenoyl-[acp] -> NAD + Palmitoyl-ACP in the cytosol. trans hexadecenoyl-[acp] reductase (EC 1.3.1.9), encoded by MAHDIM_03195.
- H+ + Malonyl-acyl-carrierprotein- + Palmitoyl-ACP -> CO2 + ACP + 3-Oxooctadecanoyl-[acyl-carrier protein] in the cytosol. 3-oxoacyl-[acyl-carrier-protein] synthase (n-C18:0) (EC 2.3.1.179, 2.3.1.41), encoded by MAHDIM_04625.
- (R)-3-Hydroxydecanoyl-[acyl-carrier protein] <-> H2O + (2E)-Decenoyl-[acp] in the cytosol. (3R)-3-Hydroxybutanoyl-[acyl-carrier-protein] hydro-lyase (EC 4.2.1.59, 4.2.1.58, 4.2.1.60, 4.2.1.61), encoded by MAHDIM_03190 or MAHDIM_04390 or MAHDIM_04635. KEGG R04535; MetaNetX MNXR94876.
- H+ + NADH + (2E)-Decenoyl-[acp] -> NAD + Decanoyl-ACP in the cytosol. Decanoyl-[acyl-carrier protein]:malonyl-CoA C-acyltransferase(decarboxylating, oxoacyl- and enoyl-reducing) (EC 1.3.1.9), encoded by MAHDIM_03195 or MAHDIM_04390. KEGG R04961; MetaNetX MNXR109252.
- H+ + Decanoyl-ACP + Malonyl-acyl-carrierprotein- -> CO2 + 3-oxododecanoyl-acp + ACP in the cytosol. Decanoyl-[acyl-carrier protein]:malonyl-[acyl-carrier-protein] C-acyltransferase (decarboxylating) (EC 2.3.1.180), encoded by MAHDIM_04390 or MAHDIM_04605 or MAHDIM_04625. KEGG R04963; MetaNetX MNXR109254.
- (R)-3-Hydroxyoctanoyl-[acyl-carrier protein] -> H2O + (2E)-Octenoyl-[acp] in the cytosol. (3R)-3-Hydroxybutanoyl-[acyl-carrier-protein] hydro-lyase (EC 4.2.1.59, 4.2.1.58, 4.2.1.60, 4.2.1.61), encoded by MAHDIM_03190 or MAHDIM_04390 or MAHDIM_04635. KEGG R04537; MetaNetX MNXR94888.
- H+ + NADH + (2E)-Octenoyl-[acp] -> NAD + Octanoyl-ACP in the cytosol. Octanoyl-[acyl-carrier protein]:malonyl-CoA C-acyltransferase(decarboxylating, oxoacyl- and enoyl-reducing) (EC 1.3.1.9), encoded by MAHDIM_03195 or MAHDIM_04390. KEGG R04958; MetaNetX MNXR109249.
- H+ + Octanoyl-ACP + Malonyl-acyl-carrierprotein- -> CO2 + 3-oxodecanoyl-acp + ACP in the cytosol. Octanoyl-[acyl-carrier protein]:malonyl-[acyl-carrier-protein] C-acyltransferase (decarboxylating) (EC 2.3.1.180), encoded by MAHDIM_04390 or MAHDIM_04605 or MAHDIM_04625. KEGG R04960; MetaNetX MNXR109251.
- HMA <-> H2O + (2E)-Tetradecenoyl-[acp] in the cytosol. (3R)-3-Hydroxypalmitoyl-[acyl-carrier-protein] hydro-lyase (EC 4.2.1.59, 4.2.1.58, 4.2.1.60, 4.2.1.61), encoded by MAHDIM_03190 or MAHDIM_04390 or MAHDIM_04635. KEGG R04568; MetaNetX MNXR94879.
- H+ + NADH + (2E)-Tetradecenoyl-[acp] -> NAD + Myristoyl-ACP in the cytosol. Tetradecanoyl-[acyl-carrier protein]:malonyl-CoA C-acyltransferase(decarboxylating, oxoacyl- and enoyl-reducing) (EC 1.3.1.9), encoded by MAHDIM_03195 or MAHDIM_04390. KEGG R04966; MetaNetX MNXR109255.
- H+ + Myristoyl-ACP + Malonyl-acyl-carrierprotein- -> CO2 + 3-oxohexadecanoyl-acp + ACP in the cytosol. Tetradecanoyl-[acyl-carrier protein]:malonyl-[acyl-carrier-protein] C-acyltransferase (decarboxylating) (EC 2.3.1.180), encoded by MAHDIM_04390 or MAHDIM_04605 or MAHDIM_04625. KEGG R04968; MetaNetX MNXR109257.
- H+ + NADH + trans-2,3-Dehydroacyl-[acyl-carrier protein] -> NAD + Acyl-[acyl-carrier protein] in the cytosol. acyl-[acyl-carrier-protein]:NAD+ oxidoreductase (EC 1.3.1.9), encoded by MAHDIM_03195. KEGG R01403; MetaNetX MNXR106970.
- R-3-hydroxypalmitoyl-acyl-carrierprotein- <-> H2O + 2-Hexadecenoyl-[acyl-carrier protein] in the cytosol. (3R)-3-Hydroxypalmitoyl-[acyl-carrier protein] hydro-lyase (EC 4.2.1.59, 4.2.1.58, 4.2.1.60, 4.2.1.61), encoded by MAHDIM_03190 or MAHDIM_04635.
- H+ + NADH + (2E)-Octadecenoyl-[acp] -> NAD + Stearoyl-[acyl-carrier protein] in the cytosol. rxn07579 (EC 1.3.1.9), encoded by MAHDIM_03195. KEGG R07765; MetaNetX MNXR111353.
- (R)-3-hydroxy-cis-dodec-5-enoyl-[acyl-carrier protein] -> H2O + trans-3-cis-5-dodecenoyl-[acyl-carrier protein] in the cytosol. 3-hydroxyacyl-[acyl-carrier-protein] dehydratase (n-C12:1) (EC 4.2.1.59, 4.2.1.58, 4.2.1.60, 4.2.1.61), encoded by MAHDIM_03190 or MAHDIM_04635.
- H+ + NADH + trans-3-cis-5-dodecenoyl-[acyl-carrier protein] <-> NAD + cis-dodec-5-enoyl-[acyl-carrier protein] in the cytosol. enoyl-[acyl-carrier-protein] reductase (NADH) (n-C12:1) (EC 1.3.1.9), encoded by MAHDIM_03195.
- H+ + Malonyl-acyl-carrierprotein- + cis-dodec-5-enoyl-[acyl-carrier protein] -> CO2 + ACP + 3-oxo-cis-myristol-7-eoyl-[acyl-carrier protein] in the cytosol. 3-oxoacyl-[acyl-carrier-protein] synthase (n-C14:1) (EC 2.3.1.179, 2.3.1.41), encoded by MAHDIM_04625.
- (R)-3-hydroxy-cis-myristol-7-eoyl-[acyl-carrier protein] -> H2O + trans-3-cis-7-myristoleoyl-[acyl-carrier protein] in the cytosol. 3-hydroxyacyl-[acyl-carrier-protein] dehydratase (n-C14:1) (EC 4.2.1.59, 4.2.1.58, 4.2.1.60, 4.2.1.61), encoded by MAHDIM_03190 or MAHDIM_04635.
- H+ + NADH + trans-3-cis-7-myristoleoyl-[acyl-carrier protein] <-> NAD + Tetradecenoyl-ACP in the cytosol. enoyl-[acyl-carrier-protein] reductase (NADH) (n-C14:1) (EC 1.3.1.9), encoded by MAHDIM_03195.
- H+ + Malonyl-acyl-carrierprotein- + Tetradecenoyl-ACP -> CO2 + ACP + 3-oxo-cis-palm-9-eoyl-[acyl-carrier protein] in the cytosol. 3-oxoacyl-[acyl-carrier-protein] synthase (n-C16:1) (EC 2.3.1.179, 2.3.1.41), encoded by MAHDIM_04625.
- (R)-3-hydroxy-cis-palm-9-eoyl-[acyl-carrier protein] -> H2O + trans-3-cis-9-palmitoleoyl-[acyl-carrier protein] in the cytosol. 3-hydroxyacyl-[acyl-carrier-protein] dehydratase (n-C16:1) (EC 4.2.1.59, 4.2.1.58, 4.2.1.60, 4.2.1.61), encoded by MAHDIM_03190 or MAHDIM_04635.
- H+ + NADH + trans-3-cis-9-palmitoleoyl-[acyl-carrier protein] <-> NAD + Hexadecenoyl-ACP in the cytosol. enoyl-[acyl-carrier-protein] reductase (NADH) (n-C16:1) (EC 1.3.1.9), encoded by MAHDIM_03195.
- H+ + Malonyl-acyl-carrierprotein- + Hexadecenoyl-ACP -> CO2 + ACP + 3-oxo-cis-vacc-11-enoyl-[acyl-carrier protein] in the cytosol. 3-oxoacyl-[acyl-carrier-protein] synthase (n-C18:1) (EC 2.3.1.179, 2.3.1.41), encoded by MAHDIM_04625.
- R-3-Hydroxyoctadecanoyl-acyl-carrierprotein- -> H2O + trans-octadec-2-enoyl-[acyl-carrier protein] in the cytosol. 3-hydroxyacyl-[acyl-carrier-protein] dehydratase (n-C18:0) (EC 4.2.1.59, 4.2.1.58, 4.2.1.60, 4.2.1.61), encoded by MAHDIM_03190 or MAHDIM_04635. KEGG R07764; MetaNetX MNXR94883.
- (R)-3-hydroxy-cis-vacc-11-enoyl-[acyl-carrier protein] -> H2O + trans-3-cis-11-vacceoyl-[acyl-carrier protein] in the cytosol. 3-hydroxyacyl-[acyl-carrier-protein] dehydratase (n-C18:1) (EC 4.2.1.59, 4.2.1.58, 4.2.1.60, 4.2.1.61), encoded by MAHDIM_03190 or MAHDIM_04635.
- H+ + NADH + trans-3-cis-11-vacceoyl-[acyl-carrier protein] <-> NAD + Octadecenoyl-ACP in the cytosol. enoyl-[acyl-carrier-protein] reductase (NADH) (n-C18:1) (EC 1.3.1.9), encoded by MAHDIM_03195.
- H+ + Malonyl-acyl-carrierprotein- + cis-dec-3-enoyl-[acyl-carrier protein] -> CO2 + ACP + 3-oxo-cis-dodec-5-enoyl-[acyl-carrier protein] in the cytosol. 3-oxoacyl-[acyl-carrier-protein] synthase (n-C12:1) (EC 2.3.1.179, 2.3.1.41), encoded by MAHDIM_04625.
- 12 H+ + 8 NADPH + 4 Malonyl-acyl-carrierprotein- + Iso-C6:0 ACP -> 4 H2O + 4 CO2 + 8 NADP + 4 ACP + Iso-C14:0 ACP in the cytosol. b-ketoacyl synthetase (Iso-C14:0) (EC 2.3.1.179, 2.3.1.41), encoded by MAHDIM_04625.
- 12 H+ + 8 NADPH + 4 Malonyl-acyl-carrierprotein- + Iso-C7:0 ACP -> 4 H2O + 4 CO2 + 8 NADP + 4 ACP + iso-C15:0 ACP in the cytosol. b-ketoacyl synthetase (Iso-C15:0) (EC 2.3.1.179, 2.3.1.41), encoded by MAHDIM_04625.
- 15 H+ + 10 NADPH + 5 Malonyl-acyl-carrierprotein- + Fatty Acid (n-C5:0 ACP) -> 5 H2O + 5 CO2 + 10 NADP + 5 ACP + pentadecanoyl-ACP (n-C15:0ACP) in the cytosol. b-ketoacyl synthetase (C15:0) (EC 2.3.1.179, 2.3.1.41), encoded by MAHDIM_04625.
- 15 H+ + 10 NADPH + 5 Malonyl-acyl-carrierprotein- + Iso-C6:0 ACP -> 5 H2O + 5 CO2 + 10 NADP + 5 ACP + Iso-C16:0 ACP in the cytosol. b-ketoacyl synthetase (Iso-C16:0) (EC 2.3.1.179, 2.3.1.41), encoded by MAHDIM_04625.
- 18 H+ + 12 NADPH + 6 Malonyl-acyl-carrierprotein- + Fatty Acid (n-C5:0 ACP) -> 6 H2O + 6 CO2 + 12 NADP + 6 ACP + heptadecanoyl-ACP (n-C17:0ACP) in the cytosol. b-ketoacyl synthetase (C17:0) (EC 2.3.1.179, 2.3.1.41), encoded by MAHDIM_04625.
- H+ + Malonyl-acyl-carrierprotein- -> CO2 + Acetyl-ACP in the cytosol. MALONYL-ACPDECARBOX-RXN (EC 2.3.1.179, 2.3.1.41), encoded by MAHDIM_04625.
- H+ + Malonyl-acyl-carrierprotein- + Acetyl-ACP -> CO2 + Acetoacetyl-ACP + ACP in the cytosol. Acyl-[acyl-carrier-protein]:malonyl-[acyl-carrier-protein] C-acyltransferase (decarboxylating) (EC 2.3.1.180), encoded by MAHDIM_04390 or MAHDIM_04605 or MAHDIM_04625. KEGG R04355; MetaNetX MNXR100912.

Genes: MAHDIM_03195, MAHDIM_04390, MAHDIM_03190, MAHDIM_04635, MAHDIM_04605, MAHDIM_04625